Transport, Inner Membrane in Sinorhizobium fredii NGR234
Subsystem of KBase model GCF_000018545.1, a genome-scale metabolic model of Sinorhizobium fredii NGR234. It holds 47 reactions and 167 genes.
The model file names no subsystems; reactions are grouped by the subsystem or pathway that their identifiers have in BiGG, VMH, KEGG or MetaCyc, so a group may be only a fragment of its pathway.

reaction | equation | compartment | EC | gene rule | PMID
rxn05167_c0: D-xylose transport via ABC system | H2O [cytosol] + ATP [cytosol] + Xylose [extracellular space] -> ADP [cytosol] + Phosphate [cytosol] + H+ [cytosol] + Xylose [cytosol] | several | - | NGR_b15010 and NGR_b01220 and NGR_b20790 and NGR_b14990 and NGR_c24220 and NGR_c24230 and NGR_b15000 and NGR_c24240 | -
rxn05569_c0: D-glucosamine transport via PEP:Pyr PTS | Phosphoenolpyruvate [cytosol] + GLUM [extracellular space] <-> Pyruvate [cytosol] + D-Glucosamine phosphate [cytosol] | several | - | NGR_b04110 | -
rxn05560_c0: D-fructose transport via PEP:Pyr PTS | Phosphoenolpyruvate [cytosol] + D-Fructose [extracellular space] <-> Pyruvate [cytosol] + D-fructose-1-phosphate [cytosol] | several | - | NGR_b04110 | -
rxn05617_c0: mannitol transport via PEP:Pyr PTS | Phosphoenolpyruvate [cytosol] + D-Mannitol [extracellular space] <-> Pyruvate [cytosol] + D-mannitol-1-phosphate [cytosol] | several | - | NGR_b04110 | -
rxn05607_c0: maltose transport via PEP:Pyr PTS | Phosphoenolpyruvate [cytosol] + Maltose [extracellular space] <-> Pyruvate [cytosol] + maltose-6-phosphate [cytosol] | several | - | NGR_b04110 | -
rxn05655_c0: sucrose transport via PEP:Pyr PTS | Phosphoenolpyruvate [cytosol] + Sucrose [extracellular space] <-> Pyruvate [cytosol] + 6-Phosphosucrose [cytosol] | several | - | NGR_b04110 | -
rxn05567_c0: Galactitol transport via PEP:Pyr PTS | Phosphoenolpyruvate [cytosol] + Dulcose [extracellular space] <-> Pyruvate [cytosol] + Galactitol 1-phosphate [cytosol] | several | - | NGR_b04110 | -
rxn05485_c0: N-Acetyl-D-glucosamine transport via PEP:Pyr PTS | Phosphoenolpyruvate [cytosol] + N-Acetyl-D-glucosamine [extracellular space] <-> Pyruvate [cytosol] + N-Acetyl-D-glucosamine 6-phosphate [cytosol] | several | - | NGR_b04110 | -
rxn05501_c0: arbutin transport via PEP:Pyr PTS | Phosphoenolpyruvate [cytosol] + Ursin [extracellular space] <-> Pyruvate [cytosol] + Arbutin-6P [cytosol] | several | - | NGR_b04110 | -
rxn10184_c0: D-sorbitol transport via PEP:Pyr PTS | Phosphoenolpyruvate [cytosol] + Sorbitol [extracellular space] <-> Pyruvate [cytosol] + Sorbitol 6-phosphate [cytosol] | several | - | NGR_b04110 | -
rxn05610_c0: D-mannose transport via PEP:Pyr PTS | Phosphoenolpyruvate [cytosol] + D-Mannose [extracellular space] <-> Pyruvate [cytosol] + D-mannose-6-phosphate [cytosol] | several | - | NGR_b04110 | -
rxn05226_c0: D-glucose transport via PEP:Pyr PTS | D-Glucose [extracellular space] + Phosphoenolpyruvate [cytosol] <-> Pyruvate [cytosol] + D-glucose-6-phosphate [cytosol] | several | - | NGR_b04110 | -
rxn02005_c0: trehalose transport via PEP:Pyr PTS | Phosphoenolpyruvate [cytosol] + TRHL [extracellular space] <-> Pyruvate [cytosol] + Trehalose 6-phosphate [cytosol] | several | - | NGR_b04110 | -
rxn05158_c0: ATP phosphohydrolase (glycerol-3-phosphate-importing) | H2O [cytosol] + ATP [cytosol] + Glycerol-3-phosphate [extracellular space] -> ADP [cytosol] + Phosphate [cytosol] + H+ [cytosol] + Glycerol-3-phosphate [cytosol] | several | 3.6.3.20, 7.6.2.j | (NGR_c36810 and NGR_b12840 and NGR_b20710 and NGR_a02170) or (NGR_c36780 and NGR_a02200) or (NGR_b11830 and NGR_c36800) or (NGR_c31000 and NGR_c36790) | -
rxn05161_c0: nonpolar-amino-acid-transporting ATPase | H2O [cytosol] + ATP [cytosol] + L-Leucine [extracellular space] -> ADP [cytosol] + Phosphate [cytosol] + H+ [cytosol] + L-Leucine [cytosol] | several | 3.6.3.22 | (NGR_b14690 and NGR_b12640 and NGR_c30580 and NGR_c06010 and NGR_c25170 and NGR_b16420 and NGR_c34370 and NGR_b22720 and NGR_c20700) or (NGR_c34330 and NGR_c15220 and NGR_c05450 and NGR_b22680) or (NGR_b14710 and NGR_c05990 and NGR_b12620 and NGR_c20680 and NGR_c30560 and NGR_c25190 and NGR_c34350 and NGR_b22700 and NGR_b16400) or (NGR_b22710 and NGR_b14680 and NGR_b12630 and NGR_c06020 and NGR_c25180 and NGR_c34360 and NGR_b16430 and NGR_c20690) or (NGR_c34340 and NGR_b16410 and NGR_c20670 and NGR_c06000 and NGR_b14700 and NGR_b22690 and NGR_c25200 and NGR_b12610) or (NGR_c25150 and NGR_c20660) | -
rxn10131_c0: arginine/ornithine antiporter | L-Arginine [extracellular space] + Ornithine [cytosol] <-> L-Arginine [cytosol] + Ornithine [extracellular space] | several | - | NGR_c28530 and NGR_c28540 | -
rxn05219_c0: nonpolar-amino-acid-transporting ATPase | H2O [cytosol] + ATP [cytosol] + L-Methionine [extracellular space] -> ADP [cytosol] + Phosphate [cytosol] + L-Methionine [cytosol] + H+ [cytosol] | several | 3.6.3.22 | NGR_c29420 and NGR_c29410 | -
rxn10154_c0: succinate transport via proton symport (2 H) | Succinate [extracellular space] + 2 H+ [extracellular space] <-> Succinate [cytosol] + 2 H+ [cytosol] | several | - | NGR_a01180 and NGR_b21870 | -
rxn05164_c0: ATP phosphohydrolase (polar-amino-acid-importing) | H2O [cytosol] + ATP [cytosol] + L-Histidine [extracellular space] -> ADP [cytosol] + Phosphate [cytosol] + H+ [cytosol] + L-Histidine [cytosol] | several | 3.6.3.21 | NGR_b03490 or (NGR_b03510 and NGR_c27420 and NGR_b06810) or NGR_b06840 | -
rxn05552_c0: ethanesulfonate transport via ABC system | H2O [cytosol] + ATP [cytosol] + ethanesulfonate [extracellular space] -> ADP [cytosol] + Phosphate [cytosol] + H+ [cytosol] + ethanesulfonate [cytosol] | several | - | NGR_c25630 and NGR_c25650 and NGR_c25620 | -
rxn05172_c0: ATP phosphohydrolase (taurine-importing) | H2O [cytosol] + ATP [cytosol] + Taurine [extracellular space] -> ADP [cytosol] + Phosphate [cytosol] + H+ [cytosol] + Taurine [cytosol] | several | 3.6.3.36, 3.A.1.17.- | (NGR_c25630 and NGR_c25650 and NGR_c25620) or (NGR_b14830 and NGR_b16270 and NGR_b02280) or NGR_b17620 or NGR_b17610 or NGR_b17630 | -
rxn05175_c0: spermidine transport via ABC system | H2O [cytosol] + ATP [cytosol] + Spermidine [extracellular space] -> ADP [cytosol] + Phosphate [cytosol] + H+ [cytosol] + Spermidine [cytosol] | several | 3.6.3.31 | NGR_b15040 and NGR_b14250 and NGR_b14260 and NGR_b16570 and NGR_c16010 and NGR_b03610 and NGR_b16560 and NGR_b03620 and NGR_b16590 and NGR_b03630 and NGR_b02160 and NGR_c21690 and NGR_b19770 and NGR_c03300 and NGR_b15100 and NGR_c03290 and NGR_c03310 and NGR_b16030 and NGR_c21700 and NGR_b16580 and NGR_b15030 and NGR_b14280 and NGR_c33090 and NGR_b03640 and NGR_c21720 and NGR_c21710 | -
rxn05183_c0: D-methionine transport via ABC system | H2O [cytosol] + ATP [cytosol] + D-Methionine [extracellular space] -> ADP [cytosol] + Phosphate [cytosol] + H+ [cytosol] + D-Methionine [cytosol] | several | 7.4.2.j | NGR_c29420 and NGR_c29410 | -
rxn05163_c0: putrescine transport via ABC system | H2O [cytosol] + ATP [cytosol] + Putrescine [extracellular space] -> ADP [cytosol] + Phosphate [cytosol] + H+ [cytosol] + Putrescine [cytosol] | several | 3.6.3.31 | NGR_b15040 and NGR_b14250 and NGR_b14260 and NGR_b16570 and NGR_c16010 and NGR_b03610 and NGR_b16560 and NGR_b03620 and NGR_b16590 and NGR_b03630 and NGR_b02160 and NGR_c21690 and NGR_b19770 and NGR_c03300 and NGR_b15100 and NGR_c03290 and NGR_c03310 and NGR_b16030 and NGR_c21700 and NGR_b16580 and NGR_b15030 and NGR_b14280 and NGR_b03640 and NGR_c33090 and NGR_c21720 and NGR_c21710 | -
rxn10133_c0: 3-phenylpropionate transport via proton symport, reversible | H+ [extracellular space] + Phenylpropanoate [extracellular space] <-> H+ [cytosol] + Phenylpropanoate [cytosol] | several | - | NGR_c16860 | -
rxn05173_c0: L-arabinose transport via ABC system | H2O [cytosol] + ATP [cytosol] + L-Arabinose [extracellular space] -> ADP [cytosol] + Phosphate [cytosol] + H+ [cytosol] + L-Arabinose [cytosol] | several | - | NGR_b11270 or NGR_c24150 | -
rxn05608_c0: ATP phosphohydrolase (disaccharide-importing) | H2O [cytosol] + ATP [cytosol] + Amylotriose [extracellular space] -> ADP [cytosol] + Phosphate [cytosol] + H+ [cytosol] + Amylotriose [cytosol] | several | 3.6.3.18 | NGR_b20230 and NGR_b13110 and NGR_b20740 and NGR_b20260 and NGR_b16050 and NGR_b19450 and NGR_b11800 and NGR_b19430 and NGR_b20730 and NGR_b23130 and NGR_b23120 and NGR_b02190 and NGR_b20240 and NGR_b19440 and NGR_b11240 and NGR_b18550 and NGR_b23140 and NGR_b23110 | -
rxn10152_c0: Fumarate transport via proton symport (2 H) | 2 H+ [extracellular space] + Fumarate [extracellular space] <-> 2 H+ [cytosol] + Fumarate [cytosol] | several | - | NGR_a01180 and NGR_b21870 | -
rxn05152_c0: ATP phosphohydrolase (polar-amino-acid-importing) | H2O [cytosol] + ATP [cytosol] + L-Aspartate [extracellular space] -> ADP [cytosol] + Phosphate [cytosol] + L-Aspartate [cytosol] + H+ [cytosol] | several | 3.6.3.21 | NGR_b01700 and NGR_b01690 | -
rxn10151_c0: Aspartate transport via proton symport (2 H) | L-Aspartate [extracellular space] + 2 H+ [extracellular space] <-> L-Aspartate [cytosol] + 2 H+ [cytosol] | several | - | NGR_a01180 and NGR_b21870 | -
rxn05170_c0: Maltose-ABC transport | H2O [cytosol] + ATP [cytosol] + Maltose [extracellular space] -> ADP [cytosol] + Phosphate [cytosol] + H+ [cytosol] + Maltose [cytosol] | several | 3.6.3.18, 3.6.3.19, 3.A.1.1.- | (NGR_b13110 and NGR_b20260 and NGR_b11800 and NGR_b11240 and NGR_b18550 and NGR_b23110) or NGR_b11270 or (NGR_b20230 and NGR_b20740 and NGR_b16050 and NGR_b20730 and NGR_b19450 and NGR_b23130 and NGR_b19430 and NGR_b23120 and NGR_b02190 and NGR_b20240 and NGR_b19440 and NGR_b23140) | -
rxn05146_c0: ATP phosphohydrolase (polar-amino-acid-importing) | H2O [cytosol] + ATP [cytosol] + L-Glutamate [extracellular space] -> ADP [cytosol] + Phosphate [cytosol] + L-Glutamate [cytosol] + H+ [cytosol] | several | 3.6.3.21 | NGR_b01700 and NGR_b01690 | -
rxn05594_c0: Isethionate transport via ABC system | H2O [cytosol] + ATP [cytosol] + Isethionate [extracellular space] -> ADP [cytosol] + Phosphate [cytosol] + H+ [cytosol] + Isethionate [cytosol] | several | - | NGR_c25630 and NGR_c25650 and NGR_c25620 | -
rxn05512_c0: butanesulfonate transport via ABC system | H2O [cytosol] + ATP [cytosol] + butanesulfonate [extracellular space] -> ADP [cytosol] + Phosphate [cytosol] + H+ [cytosol] + butanesulfonate [cytosol] | several | - | NGR_c25630 and NGR_c25650 and NGR_c25620 | -
rxn05181_c0: Glycine betaine transport via ABC system | H2O [cytosol] + ATP [cytosol] + BET [extracellular space] -> ADP [cytosol] + Phosphate [cytosol] + H+ [cytosol] + BET [cytosol] | several | 3.A.1.12.- | (NGR_c20360 and NGR_c20370 and NGR_c18260 and NGR_b04880) or (NGR_c18250 and NGR_b23450 and NGR_b04860) | -
rxn10153_c0: Malate transport via proton symport (2 H) | 2 H+ [extracellular space] + L-Malate [extracellular space] <-> 2 H+ [cytosol] + L-Malate [cytosol] | several | - | NGR_a01180 and NGR_b21870 | -
rxn05165_c0: nonpolar-amino-acid-transporting ATPase | H2O [cytosol] + ATP [cytosol] + L-Proline [extracellular space] -> ADP [cytosol] + Phosphate [cytosol] + H+ [cytosol] + L-Proline [cytosol] | several | 3.6.3.22 | (NGR_c20360 and NGR_c20370 and NGR_c18260 and NGR_b04880) or (NGR_c18250 and NGR_b04860 and NGR_b23450) | -
rxn05154_c0: ATP phosphohydrolase (polar-amino-acid-importing) | H2O [cytosol] + ATP [cytosol] + L-Arginine [extracellular space] -> ADP [cytosol] + Phosphate [cytosol] + L-Arginine [cytosol] + H+ [cytosol] | several | 3.6.3.21, 3.A.1.3.- | NGR_b06830 | -
rxn05160_c0: monosaccharide-transporting ATPase | H2O [cytosol] + ATP [cytosol] + D-Ribose [extracellular space] -> ADP [cytosol] + Phosphate [cytosol] + H+ [cytosol] + D-Ribose [cytosol] | several | 3.6.3.17 | NGR_a02480 and NGR_b07500 and NGR_b03950 and NGR_b22050 and NGR_b20800 and NGR_c06200 and NGR_b01090 and NGR_c06530 and NGR_c17380 and NGR_b22400 and NGR_c17370 and NGR_b22040 and NGR_b01280 and NGR_c06190 and NGR_b21710 and NGR_b04290 and NGR_c17360 and NGR_b01270 and NGR_b19910 and NGR_b01070 and NGR_b04280 and NGR_b22410 and NGR_b07490 and NGR_b01080 and NGR_b22070 and NGR_c06540 and NGR_b04370 | -
rxn05656_c0: sulfoacetate transport via ABC system | H2O [cytosol] + ATP [cytosol] + Sulfoacetate [extracellular space] -> ADP [cytosol] + Phosphate [cytosol] + H+ [cytosol] + Sulfoacetate [cytosol] | several | - | NGR_c25630 and NGR_c25650 and NGR_c25620 | -
rxn10174_c0: maltohexaose transport via ABC system | H2O [cytosol] + ATP [cytosol] + Maltohexaose [extracellular space] -> ADP [cytosol] + Phosphate [cytosol] + H+ [cytosol] + Maltohexaose [cytosol] | several | - | (NGR_b16050 and NGR_b20730 and NGR_b23130 and NGR_b20240 and NGR_b19440) or (NGR_b19450 and NGR_b20230 and NGR_b23120) or (NGR_b13110 and NGR_b20260 and NGR_b11800 and NGR_b11240 and NGR_b18550 and NGR_b23110) or (NGR_b02190 and NGR_b19430 and NGR_b23140 and NGR_b20740) | -
rxn05179_c0: nonpolar-amino-acid-transporting ATPase | H2O [cytosol] + ATP [cytosol] + L-Isoleucine [extracellular space] -> ADP [cytosol] + Phosphate [cytosol] + H+ [cytosol] + L-Isoleucine [cytosol] | several | 3.6.3.22 | (NGR_b14690 and NGR_b12640 and NGR_c30580 and NGR_c06010 and NGR_c25170 and NGR_b16420 and NGR_c34370 and NGR_b22720 and NGR_c20700) or (NGR_c34330 and NGR_c15220 and NGR_c05450 and NGR_b22680) or (NGR_c05990 and NGR_b14710 and NGR_b12620 and NGR_c20680 and NGR_c30560 and NGR_c34350 and NGR_c25190 and NGR_b22700 and NGR_b16400) or (NGR_b22710 and NGR_b14680 and NGR_c20690 and NGR_b12630 and NGR_c06020 and NGR_c25180 and NGR_b16430 and NGR_c34360) or (NGR_c34340 and NGR_b16410 and NGR_c20670 and NGR_c06000 and NGR_b22690 and NGR_b14700 and NGR_c25200 and NGR_b12610) | -
rxn05621_c0: methanesulfonate transport via ABC system | H2O [cytosol] + ATP [cytosol] + methanesulfonate [extracellular space] -> ADP [cytosol] + Phosphate [cytosol] + H+ [cytosol] + methanesulfonate [cytosol] | several | - | NGR_c25630 and NGR_c25650 and NGR_c25620 | -
rxn05155_c0: ATP phosphohydrolase (polar-amino-acid-importing) | H2O [cytosol] + ATP [cytosol] + L-Glutamine [extracellular space] -> ADP [cytosol] + Phosphate [cytosol] + L-Glutamine [cytosol] + H+ [cytosol] | several | 3.6.3.21, 7.4.2.1 | NGR_b01670 | -
rxn05168_c0: nonpolar-amino-acid-transporting ATPase | H2O [cytosol] + ATP [cytosol] + L-Valine [extracellular space] -> ADP [cytosol] + Phosphate [cytosol] + H+ [cytosol] + L-Valine [cytosol] | several | 3.6.3.22 | (NGR_b14690 and NGR_b12640 and NGR_c30580 and NGR_c06010 and NGR_c25170 and NGR_b16420 and NGR_c34370 and NGR_b22720 and NGR_c20700) or (NGR_c34330 and NGR_c15220 and NGR_c05450 and NGR_b22680) or (NGR_b14710 and NGR_c05990 and NGR_b12620 and NGR_c20680 and NGR_c30560 and NGR_c34350 and NGR_c25190 and NGR_b22700 and NGR_b16400) or (NGR_b22710 and NGR_b14680 and NGR_c20690 and NGR_b12630 and NGR_c06020 and NGR_c25180 and NGR_b16430 and NGR_c34360) or (NGR_c34340 and NGR_b16410 and NGR_c20670 and NGR_c06000 and NGR_b22690 and NGR_b14700 and NGR_c25200 and NGR_b12610) | -
rxn05177_c0: thiamine transport via ABC system | H2O [cytosol] + ATP [cytosol] + Thiamin [extracellular space] -> ADP [cytosol] + Phosphate [cytosol] + H+ [cytosol] + Thiamin [cytosol] | several | 7.6.2.p | NGR_c32630 and NGR_c32620 and NGR_c32610 | -
rxn05147_c0: D-Glucose-ABC transport | H2O [cytosol] + ATP [cytosol] + D-Glucose [extracellular space] -> ADP [cytosol] + Phosphate [cytosol] + D-Glucose [cytosol] + H+ [cytosol] | several | 7.5.2.- | NGR_b11270 | -